Transport, lysosomal in Homo sapiens (part 10 of 28)
Subsystem of Male whole body metabolic reconstruction, Harvetta. (Digital-Metabolic-Twin-Centre/gpuGEM), a genome-scale metabolic model of Homo sapiens. It holds 864 reactions and 25 genes.

323. "V-Type ATPase, H+ Transporting, Lysosomal" (Skin_ATPasel), EC 3.6.3.14
   H2O [cytosol] + ATP [cytosol] → ADP [cytosol] + Phosphate [cytosol] + Hydrogen Ion [compartment l]
   Genes: ((ATP6V0A4 and ATP6V0B and ATP6V0C and ATP6V0E1 and ATP6V0D2) or (ATP6V0A4 and ATP6V0B and ATP6V0C and ATP6V0E1 and ATP6V0D1) or (ATP6V0B and ATP6V0C and ATP6V0E1 and ATP6V0A1 and ATP6V0D2) or (ATP6V0B and ATP6V0C and ATP6V0E1 and ATP6V0A1 and ATP6V0D1) or (ATP6V0B and ATP6V0C and ATP6V0E1 and ATP6V0A4 and ATP6V0D2) or (ATP6V0B and ATP6V0C and ATP6V0E1 and TCIRG1 and ATP6V0D1) or (ATP6V0B and ATP6V0C and ATP6V0E1 and ATP6V0D2 and ATP6V0A4) or (ATP6V0B and ATP6V0C and ATP6V0E1 and ATP6V0D1 and ATP6V0A2) or (ATP6V0B and ATP6V0C and ATP6V0E1 and TCIRG1 and ATP6V0D2) or (ATP6V0B and ATP6V0C and ATP6V0E1 and ATP6V0A4 and ATP6V0D1) or (ATP6V0B and ATP6V0C and ATP6V0E1 and ATP6V0D2 and ATP6V0A2) or (ATP6V0B and ATP6V0C and ATP6V0E1 and ATP6V0D1 and ATP6V0A4) or (ATP6V0B and ATP6V0C and ATP6V0E1 and TCIRG1 and ATP6V0D2) or (ATP6V0B and ATP6V0C and ATP6V0E1 and TCIRG1 and ATP6V0D1)) and ((ATP6V1D and ATP6V1F and ATP6V1E1 and ATP6V1C2 and ATP6V1A and ATP6V1H and ATP6V1G1 and ATP6V1B2) or (ATP6V1D and ATP6V1F and ATP6V1G3 and ATP6V1C2 and ATP6V1B1 and ATP6V1E2 and ATP6V1H and ATP6V1A) or (ATP6V1D and ATP6V1H and ATP6V1F and ATP6V1G2 and ATP6V1E2 and ATP6V1A and ATP6V1B2 and ATP6V1C1) or (ATP6V1D and ATP6V1F and ATP6V1C2 and ATP6V1G2 and ATP6V1A and ATP6V1E2 and ATP6V1H and ATP6V1B2) or (ATP6V1D and ATP6V1F and ATP6V1G2 and ATP6V1H and ATP6V1E1 and ATP6V1C1 and ATP6V1A and ATP6V1B2) or (ATP6V1D and ATP6V1H and ATP6V1F and ATP6V1G2 and ATP6V1E1 and ATP6V1A and ATP6V1C1 and ATP6V1B2) or (ATP6V1D and ATP6V1H and ATP6V1F and ATP6V1G3 and ATP6V1E1 and ATP6V1B1 and ATP6V1A and ATP6V1C1) or (ATP6V1D and ATP6V1F and ATP6V1C2 and ATP6V1E2 and ATP6V1G3 and ATP6V1H and ATP6V1A and ATP6V1B2) or (ATP6V1D and ATP6V1F and ATP6V1G3 and ATP6V1E1 and ATP6V1B1 and ATP6V1A and ATP6V1H and ATP6V1C1) or (ATP6V1D and ATP6V1F and ATP6V1H and ATP6V1E1 and ATP6V1C2 and ATP6V1G2 and ATP6V1B1 and ATP6V1A) or (ATP6V1D and ATP6V1F and ATP6V1G2 and ATP6V1C1 and ATP6V1A and ATP6V1E2 and ATP6V1H and ATP6V1B2) or (ATP6V1D and ATP6V1H and ATP6V1F and ATP6V1A and ATP6V1E2 and ATP6V1G1 and ATP6V1C1 and ATP6V1B2) or (ATP6V1D and ATP6V1H and ATP6V1F and ATP6V1G2 and ATP6V1C2 and ATP6V1B1 and ATP6V1E2 and ATP6V1A) or (ATP6V1D and ATP6V1F and ATP6V1G2 and ATP6V1B1 and ATP6V1E1 and ATP6V1C1 and ATP6V1A and ATP6V1H) or (ATP6V1D and ATP6V1F and ATP6V1E2 and ATP6V1G3 and ATP6V1H and ATP6V1A and ATP6V1B2 and ATP6V1C1) or (ATP6V1D and ATP6V1H and ATP6V1F and ATP6V1G2 and ATP6V1E2 and ATP6V1C1 and ATP6V1A and ATP6V1B2) or (ATP6V1D and ATP6V1F and ATP6V1H and ATP6V1E1 and ATP6V1B1 and ATP6V1A and ATP6V1G3 and ATP6V1C1) or (ATP6V1D and ATP6V1H and ATP6V1F and ATP6V1G2 and ATP6V1E1 and ATP6V1C1 and ATP6V1B1 and ATP6V1A) or (ATP6V1D and ATP6V1F and ATP6V1E1 and ATP6V1A and ATP6V1H and ATP6V1G3 and ATP6V1C1 and ATP6V1B2) or (ATP6V1D and ATP6V1H and ATP6V1F and ATP6V1G2 and ATP6V1B1 and ATP6V1E2 and ATP6V1C1 and ATP6V1A) or (ATP6V1D and ATP6V1F and ATP6V1G2 and ATP6V1E2 and ATP6V1H and ATP6V1A and ATP6V1B2 and ATP6V1C1) or (ATP6V1D and ATP6V1H and ATP6V1F and ATP6V1B1 and ATP6V1A and ATP6V1E2 and ATP6V1G1 and ATP6V1C1) or (ATP6V1D and ATP6V1H and ATP6V1F and ATP6V1G2 and ATP6V1B1 and ATP6V1E2 and ATP6V1C1 and ATP6V1A) or (ATP6V1D and ATP6V1F and ATP6V1G3 and ATP6V1C2 and ATP6V1B1 and ATP6V1A and ATP6V1E2 and ATP6V1H) or (ATP6V1D and ATP6V1F and ATP6V1C2 and ATP6V1B1 and ATP6V1E2 and ATP6V1G3 and ATP6V1H and ATP6V1A) or (ATP6V1D and ATP6V1F and ATP6V1G2 and ATP6V1B1 and ATP6V1H and ATP6V1E1 and ATP6V1A and ATP6V1C1) or (ATP6V1D and ATP6V1H and ATP6V1F and ATP6V1G3 and ATP6V1E1 and ATP6V1C1 and ATP6V1A and ATP6V1B2) or (ATP6V1D and ATP6V1H and ATP6V1F and ATP6V1G3 and ATP6V1E2 and ATP6V1A and ATP6V1B2 and ATP6V1C1) or (ATP6V1D and ATP6V1F and ATP6V1G3 and ATP6V1E1 and ATP6V1A and ATP6V1H and ATP6V1C1 and ATP6V1B2) or (ATP6V1D and ATP6V1H and ATP6V1F and ATP6V1B1 and ATP6V1E2 and ATP6V1G3 and ATP6V1C1 and ATP6V1A) or (ATP6V1D and ATP6V1F and ATP6V1E2 and ATP6V1G3 and ATP6V1H and ATP6V1C1 and ATP6V1A and ATP6V1B2) or (ATP6V1D and ATP6V1F and ATP6V1C2 and ATP6V1G2 and ATP6V1B1 and ATP6V1E2 and ATP6V1H and ATP6V1A) or (ATP6V1D and ATP6V1H and ATP6V1F and ATP6V1G3 and ATP6V1E1 and ATP6V1C2 and ATP6V1A and ATP6V1B2) or (ATP6V1D and ATP6V1H and ATP6V1F and ATP6V1C2 and ATP6V1A and ATP6V1E2 and ATP6V1G1 and ATP6V1B2) or (ATP6V1D and ATP6V1F and ATP6V1C1 and ATP6V1G2 and ATP6V1A and ATP6V1E2 and ATP6V1H and ATP6V1B2) or (ATP6V1D and ATP6V1F and ATP6V1G3 and ATP6V1B1 and ATP6V1E2 and ATP6V1H and ATP6V1C1 and ATP6V1A) or (ATP6V1D and ATP6V1H and ATP6V1F and ATP6V1E1 and ATP6V1G2 and ATP6V1B1 and ATP6V1A and ATP6V1C1) or (ATP6V1D and ATP6V1F and ATP6V1H and ATP6V1G3 and ATP6V1E1 and ATP6V1C2 and ATP6V1A and ATP6V1B2) or (ATP6V1D and ATP6V1H and ATP6V1F and ATP6V1E1 and ATP6V1C1 and ATP6V1A and ATP6V1G3 and ATP6V1B2) or (ATP6V1D and ATP6V1H and ATP6V1F and ATP6V1G2 and ATP6V1E2 and ATP6V1C1 and ATP6V1A and ATP6V1B2) or (ATP6V1D and ATP6V1F and ATP6V1G2 and ATP6V1H and ATP6V1E1 and ATP6V1A and ATP6V1B2 and ATP6V1C1) or (ATP6V1D and ATP6V1F and ATP6V1G2 and ATP6V1E1 and ATP6V1C1 and ATP6V1A and ATP6V1H and ATP6V1B2) or (ATP6V1D and ATP6V1F and ATP6V1G2 and ATP6V1E2 and ATP6V1H and ATP6V1A and ATP6V1B2 and ATP6V1C1) or (ATP6V1D and ATP6V1F and ATP6V1G3 and ATP6V1E1 and ATP6V1C1 and ATP6V1A and ATP6V1H and ATP6V1B2) or (ATP6V1D and ATP6V1F and ATP6V1G3 and ATP6V1E2 and ATP6V1H and ATP6V1C1 and ATP6V1A and ATP6V1B2) or (ATP6V1D and ATP6V1F and ATP6V1E1 and ATP6V1C1 and ATP6V1A and ATP6V1H and ATP6V1G1 and ATP6V1B2) or (ATP6V1D and ATP6V1F and ATP6V1G2 and ATP6V1B1 and ATP6V1H and ATP6V1E1 and ATP6V1C1 and ATP6V1A) or (ATP6V1D and ATP6V1F and ATP6V1E1 and ATP6V1C2 and ATP6V1A and ATP6V1H and ATP6V1G3 and ATP6V1B2) or (ATP6V1D and ATP6V1H and ATP6V1F and ATP6V1E1 and ATP6V1C2 and ATP6V1A and ATP6V1G1 and ATP6V1B2) or (ATP6V1D and ATP6V1F and ATP6V1G3 and ATP6V1B1 and ATP6V1E2 and ATP6V1H and ATP6V1A and ATP6V1C1) or (ATP6V1D and ATP6V1F and ATP6V1H and ATP6V1G3 and ATP6V1E1 and ATP6V1B1 and ATP6V1A and ATP6V1C1) or (ATP6V1D and ATP6V1F and ATP6V1H and ATP6V1E1 and ATP6V1A and ATP6V1G3 and ATP6V1C1 and ATP6V1B2) or (ATP6V1D and ATP6V1F and ATP6V1A and ATP6V1E2 and ATP6V1H and ATP6V1G1 and ATP6V1C1 and ATP6V1B2) or (ATP6V1D and ATP6V1F and ATP6V1G2 and ATP6V1B1 and ATP6V1E2 and ATP6V1H and ATP6V1C1 and ATP6V1A) or (ATP6V1D and ATP6V1F and ATP6V1H and ATP6V1G3 and ATP6V1E1 and ATP6V1C1 and ATP6V1B1 and ATP6V1A) or (ATP6V1D and ATP6V1H and ATP6V1F and ATP6V1E1 and ATP6V1C2 and ATP6V1G2 and ATP6V1A and ATP6V1B2) or (ATP6V1D and ATP6V1F and ATP6V1G2 and ATP6V1B1 and ATP6V1H and ATP6V1E1 and ATP6V1A and ATP6V1C1) or (ATP6V1D and ATP6V1F and ATP6V1C2 and ATP6V1A and ATP6V1E2 and ATP6V1H and ATP6V1G1 and ATP6V1B2) or (ATP6V1D and ATP6V1H and ATP6V1F and ATP6V1E1 and ATP6V1C1 and ATP6V1A and ATP6V1G1 and ATP6V1B2) or (ATP6V1D and ATP6V1H and ATP6V1F and ATP6V1B1 and ATP6V1G3 and ATP6V1E1 and ATP6V1C1 and ATP6V1A) or (ATP6V1D and ATP6V1H and ATP6V1F and ATP6V1C1 and ATP6V1B1 and ATP6V1A and ATP6V1E2 and ATP6V1G1) or (ATP6V1D and ATP6V1F and ATP6V1E1 and ATP6V1C2 and ATP6V1B1 and ATP6V1A and ATP6V1H and ATP6V1G3) or (ATP6V1D and ATP6V1H and ATP6V1F and ATP6V1G2 and ATP6V1B1 and ATP6V1E2 and ATP6V1A and ATP6V1C1) or (ATP6V1D and ATP6V1H and ATP6V1F and ATP6V1C2 and ATP6V1B1 and ATP6V1A and ATP6V1E2 and ATP6V1G1) or (ATP6V1D and ATP6V1F and ATP6V1H and ATP6V1E1 and ATP6V1C2 and ATP6V1A and ATP6V1G3 and ATP6V1B2) or (ATP6V1D and ATP6V1F and ATP6V1C2 and ATP6V1A and ATP6V1E2 and ATP6V1H and ATP6V1G3 and ATP6V1B2) or (ATP6V1D and ATP6V1F and ATP6V1G2 and ATP6V1H and ATP6V1E1 and ATP6V1A and ATP6V1B2 and ATP6V1C1) or (ATP6V1D and ATP6V1F and ATP6V1G2 and ATP6V1H and ATP6V1E1 and ATP6V1C2 and ATP6V1A and ATP6V1B2) or (ATP6V1D and ATP6V1F and ATP6V1G3 and ATP6V1C2 and ATP6V1A and ATP6V1E2 and ATP6V1H and ATP6V1B2) or (ATP6V1D and ATP6V1F and ATP6V1E1 and ATP6V1C1 and ATP6V1A and ATP6V1H and ATP6V1G3 and ATP6V1B2) or (ATP6V1D and ATP6V1H and ATP6V1F and ATP6V1G3 and ATP6V1B1 and ATP6V1E2 and ATP6V1C1 and ATP6V1A) or (ATP6V1D and ATP6V1F and ATP6V1H and ATP6V1C2 and ATP6V1B1 and ATP6V1A and ATP6V1E2 and ATP6V1G1) or (ATP6V1D and ATP6V1H and ATP6V1F and ATP6V1E2 and ATP6V1G3 and ATP6V1A and ATP6V1B2 and ATP6V1C1) or (ATP6V1D and ATP6V1H and ATP6V1F and ATP6V1C2 and ATP6V1E2 and ATP6V1G3 and ATP6V1A and ATP6V1B2) or (ATP6V1D and ATP6V1F and ATP6V1B1 and ATP6V1G1 and ATP6V1H and ATP6V1E1 and ATP6V1C1 and ATP6V1A) or (ATP6V1D and ATP6V1H and ATP6V1F and ATP6V1E1 and ATP6V1C1 and ATP6V1B1 and ATP6V1A and ATP6V1G1) or (ATP6V1D and ATP6V1F and ATP6V1G2 and ATP6V1B1 and ATP6V1A and ATP6V1E2 and ATP6V1H and ATP6V1C1) or (ATP6V1D and ATP6V1F and ATP6V1H and ATP6V1G3 and ATP6V1E1 and ATP6V1C2 and ATP6V1B1 and ATP6V1A) or (ATP6V1D and ATP6V1F and ATP6V1B1 and ATP6V1G1 and ATP6V1H and ATP6V1E1 and ATP6V1A and ATP6V1C1) or (ATP6V1D and ATP6V1F and ATP6V1G1 and ATP6V1H and ATP6V1E1 and ATP6V1A and ATP6V1B2 and ATP6V1C1) or (ATP6V1D and ATP6V1F and ATP6V1E1 and ATP6V1C2 and ATP6V1B1 and ATP6V1A and ATP6V1H and ATP6V1G1) or (ATP6V1D and ATP6V1H and ATP6V1F and ATP6V1G2 and ATP6V1C2 and ATP6V1E2 and ATP6V1A and ATP6V1B2) or (ATP6V1D and ATP6V1F and ATP6V1E1 and ATP6V1C2 and ATP6V1G2 and ATP6V1B1 and ATP6V1A and ATP6V1H) or (ATP6V1D and ATP6V1F and ATP6V1B1 and ATP6V1E2 and ATP6V1G3 and ATP6V1H and ATP6V1A and ATP6V1C1) or (ATP6V1D and ATP6V1F and ATP6V1B1 and ATP6V1G3 and ATP6V1E1 and ATP6V1C1 and ATP6V1A and ATP6V1H) or (ATP6V1D and ATP6V1H and ATP6V1F and ATP6V1G3 and ATP6V1C2 and ATP6V1B1 and ATP6V1E2 and ATP6V1A) or (ATP6V1D and ATP6V1H and ATP6V1F and ATP6V1E1 and ATP6V1B1 and ATP6V1A and ATP6V1G3 and ATP6V1C1) or (ATP6V1D and ATP6V1H and ATP6V1F and ATP6V1G3 and ATP6V1E2 and ATP6V1C1 and ATP6V1A and ATP6V1B2) or (ATP6V1D and ATP6V1F and ATP6V1E1 and ATP6V1B1 and ATP6V1A and ATP6V1H and ATP6V1G1 and ATP6V1C1) or (ATP6V1D and ATP6V1F and ATP6V1G2 and ATP6V1C2 and ATP6V1B1 and ATP6V1E2 and ATP6V1H and ATP6V1A) or (ATP6V1D and ATP6V1F and ATP6V1H and ATP6V1E1 and ATP6V1C1 and ATP6V1A and ATP6V1G3 and ATP6V1B2) or (ATP6V1D and ATP6V1F and ATP6V1C2 and ATP6V1G2 and ATP6V1E2 and ATP6V1H and ATP6V1A and ATP6V1B2) or (ATP6V1D and ATP6V1F and ATP6V1G2 and ATP6V1B1 and ATP6V1E2 and ATP6V1H and ATP6V1A and ATP6V1C1) or (ATP6V1D and ATP6V1H and ATP6V1F and ATP6V1E1 and ATP6V1A and ATP6V1G1 and ATP6V1C1 and ATP6V1B2) or (ATP6V1D and ATP6V1F and ATP6V1G2 and ATP6V1B1 and ATP6V1A and ATP6V1E2 and ATP6V1H and ATP6V1C1) or (ATP6V1D and ATP6V1F and ATP6V1G2 and ATP6V1B1 and ATP6V1H and ATP6V1E1 and ATP6V1C1 and ATP6V1A) or (ATP6V1D and ATP6V1H and ATP6V1F and ATP6V1G2 and ATP6V1E1 and ATP6V1C1 and ATP6V1A and ATP6V1B2) or (ATP6V1D and ATP6V1F and ATP6V1G2 and ATP6V1H and ATP6V1E1 and ATP6V1C1 and ATP6V1A and ATP6V1B2) or (ATP6V1D and ATP6V1F and ATP6V1G3 and ATP6V1C1 and ATP6V1A and ATP6V1E2 and ATP6V1H and ATP6V1B2) or (ATP6V1D and ATP6V1H and ATP6V1F and ATP6V1G3 and ATP6V1E1 and ATP6V1A and ATP6V1C1 and ATP6V1B2) or (ATP6V1D and ATP6V1F and ATP6V1G2 and ATP6V1C2 and ATP6V1A and ATP6V1E2 and ATP6V1H and ATP6V1B2) or (ATP6V1D and ATP6V1F and ATP6V1G3 and ATP6V1E2 and ATP6V1H and ATP6V1A and ATP6V1B2 and ATP6V1C1) or (ATP6V1D and ATP6V1F and ATP6V1G2 and ATP6V1E1 and ATP6V1A and ATP6V1H and ATP6V1B2 and ATP6V1C1) or (ATP6V1D and ATP6V1F and ATP6V1G2 and ATP6V1B1 and ATP6V1E1 and ATP6V1A and ATP6V1H and ATP6V1C1) or (ATP6V1D and ATP6V1F and ATP6V1H and ATP6V1C2 and ATP6V1A and ATP6V1E2 and ATP6V1G1 and ATP6V1B2) or (ATP6V1D and ATP6V1F and ATP6V1G3 and ATP6V1C1 and ATP6V1B1 and ATP6V1A and ATP6V1E2 and ATP6V1H) or (ATP6V1D and ATP6V1H and ATP6V1F and ATP6V1G2 and ATP6V1B1 and ATP6V1E2 and ATP6V1A and ATP6V1C1) or (ATP6V1D and ATP6V1F and ATP6V1G3 and ATP6V1A and ATP6V1E2 and ATP6V1H and ATP6V1C1 and ATP6V1B2) or (ATP6V1D and ATP6V1F and ATP6V1G3 and ATP6V1E1 and ATP6V1C1 and ATP6V1B1 and ATP6V1A and ATP6V1H) or (ATP6V1D and ATP6V1H and ATP6V1F and ATP6V1G3 and ATP6V1E1 and ATP6V1C2 and ATP6V1B1 and ATP6V1A) or (ATP6V1D and ATP6V1F and ATP6V1H and ATP6V1G3 and ATP6V1E1 and ATP6V1A and ATP6V1C1 and ATP6V1B2) or (ATP6V1D and ATP6V1H and ATP6V1F and ATP6V1G2 and ATP6V1E2 and ATP6V1A and ATP6V1B2 and ATP6V1C1) or (ATP6V1D and ATP6V1F and ATP6V1H and ATP6V1B1 and ATP6V1A and ATP6V1E2 and ATP6V1G1 and ATP6V1C1) or (ATP6V1D and ATP6V1F and ATP6V1H and ATP6V1G3 and ATP6V1E1 and ATP6V1C1 and ATP6V1A and ATP6V1B2) or (ATP6V1D and ATP6V1F and ATP6V1E1 and ATP6V1C2 and ATP6V1G2 and ATP6V1A and ATP6V1H and ATP6V1B2) or (ATP6V1D and ATP6V1F and ATP6V1C1 and ATP6V1G2 and ATP6V1B1 and ATP6V1A and ATP6V1E2 and ATP6V1H) or (ATP6V1D and ATP6V1H and ATP6V1F and ATP6V1G3 and ATP6V1C2 and ATP6V1E2 and ATP6V1A and ATP6V1B2) or (ATP6V1D and ATP6V1F and ATP6V1H and ATP6V1E1 and ATP6V1C2 and ATP6V1B1 and ATP6V1A and ATP6V1G3) or (ATP6V1D and ATP6V1H and ATP6V1F and ATP6V1E1 and ATP6V1C2 and ATP6V1B1 and ATP6V1A and ATP6V1G1) or (ATP6V1D and ATP6V1F and ATP6V1C1 and ATP6V1A and ATP6V1E2 and ATP6V1H and ATP6V1G3 and ATP6V1B2) or (ATP6V1D and ATP6V1F and ATP6V1E1 and ATP6V1A and ATP6V1H and ATP6V1G1 and ATP6V1C1 and ATP6V1B2) or (ATP6V1D and ATP6V1H and ATP6V1F and ATP6V1G2 and ATP6V1E1 and ATP6V1B1 and ATP6V1A and ATP6V1C1) or (ATP6V1D and ATP6V1F and ATP6V1G2 and ATP6V1H and ATP6V1E1 and ATP6V1C2 and ATP6V1B1 and ATP6V1A) or (ATP6V1D and ATP6V1F and ATP6V1C1 and ATP6V1A and ATP6V1E2 and ATP6V1H and ATP6V1G1 and ATP6V1B2) or (ATP6V1D and ATP6V1F and ATP6V1B1 and ATP6V1A and ATP6V1E2 and ATP6V1H and ATP6V1G1 and ATP6V1C1) or (ATP6V1D and ATP6V1F and ATP6V1G2 and ATP6V1E2 and ATP6V1H and ATP6V1C1 and ATP6V1A and ATP6V1B2) or (ATP6V1D and ATP6V1H and ATP6V1F and ATP6V1E1 and ATP6V1C2 and ATP6V1G2 and ATP6V1B1 and ATP6V1A) or (ATP6V1D and ATP6V1H and ATP6V1F and ATP6V1E2 and ATP6V1G3 and ATP6V1C1 and ATP6V1A and ATP6V1B2) or (ATP6V1D and ATP6V1F and ATP6V1E1 and ATP6V1B1 and ATP6V1A and ATP6V1H and ATP6V1G3 and ATP6V1C1) or (ATP6V1D and ATP6V1H and ATP6V1F and ATP6V1C1 and ATP6V1A and ATP6V1E2 and ATP6V1G1 and ATP6V1B2) or (ATP6V1D and ATP6V1F and ATP6V1G2 and ATP6V1E1 and ATP6V1C1 and ATP6V1A and ATP6V1H and ATP6V1B2) or (ATP6V1D and ATP6V1F and ATP6V1G1 and ATP6V1H and ATP6V1E1 and ATP6V1C1 and ATP6V1A and ATP6V1B2) or (ATP6V1D and ATP6V1H and ATP6V1F and ATP6V1E1 and ATP6V1C1 and ATP6V1G2 and ATP6V1B1 and ATP6V1A) or (ATP6V1D and ATP6V1F and ATP6V1G3 and ATP6V1B1 and ATP6V1A and ATP6V1E2 and ATP6V1H and ATP6V1C1) or (ATP6V1D and ATP6V1F and ATP6V1G3 and ATP6V1E1 and ATP6V1C2 and ATP6V1A and ATP6V1H and ATP6V1B2) or (ATP6V1D and ATP6V1F and ATP6V1G2 and ATP6V1A and ATP6V1E2 and ATP6V1H and ATP6V1C1 and ATP6V1B2) or (ATP6V1D and ATP6V1F and ATP6V1G2 and ATP6V1C2 and ATP6V1E2 and ATP6V1H and ATP6V1A and ATP6V1B2) or (ATP6V1D and ATP6V1F and ATP6V1H and ATP6V1C1 and ATP6V1B1 and ATP6V1A and ATP6V1E2 and ATP6V1G1) or (ATP6V1D and ATP6V1H and ATP6V1F and ATP6V1E1 and ATP6V1C2 and ATP6V1A and ATP6V1G3 and ATP6V1B2) or (ATP6V1D and ATP6V1H and ATP6V1F and ATP6V1C2 and ATP6V1G2 and ATP6V1B1 and ATP6V1E2 and ATP6V1A) or (ATP6V1D and ATP6V1F and ATP6V1G2 and ATP6V1E1 and ATP6V1A and ATP6V1H and ATP6V1B2 and ATP6V1C1) or (ATP6V1D and ATP6V1F and ATP6V1G2 and ATP6V1C2 and ATP6V1B1 and ATP6V1A and ATP6V1E2 and ATP6V1H) or (ATP6V1D and ATP6V1F and ATP6V1H and ATP6V1E1 and ATP6V1C2 and ATP6V1A and ATP6V1G1 and ATP6V1B2) or (ATP6V1D and ATP6V1F and ATP6V1C2 and ATP6V1G2 and ATP6V1B1 and ATP6V1A and ATP6V1E2 and ATP6V1H) or (ATP6V1D and ATP6V1H and ATP6V1F and ATP6V1C2 and ATP6V1G2 and ATP6V1E2 and ATP6V1A and ATP6V1B2) or (ATP6V1D and ATP6V1F and ATP6V1B1 and ATP6V1E2 and ATP6V1G3 and ATP6V1H and ATP6V1C1 and ATP6V1A) or (ATP6V1D and ATP6V1F and ATP6V1H and ATP6V1E1 and ATP6V1C2 and ATP6V1G2 and ATP6V1A and ATP6V1B2) or (ATP6V1D and ATP6V1F and ATP6V1G2 and ATP6V1E1 and ATP6V1C2 and ATP6V1B1 and ATP6V1A and ATP6V1H) or (ATP6V1D and ATP6V1H and ATP6V1F and ATP6V1E1 and ATP6V1C1 and ATP6V1G2 and ATP6V1A and ATP6V1B2) or (ATP6V1D and ATP6V1F and ATP6V1H and ATP6V1A and ATP6V1E2 and ATP6V1G1 and ATP6V1C1 and ATP6V1B2) or (ATP6V1D and ATP6V1F and ATP6V1G2 and ATP6V1E2 and ATP6V1H and ATP6V1C1 and ATP6V1A and ATP6V1B2) or (ATP6V1D and ATP6V1F and ATP6V1G2 and ATP6V1B1 and ATP6V1E2 and ATP6V1H and ATP6V1A and ATP6V1C1) or (ATP6V1D and ATP6V1F and ATP6V1G2 and ATP6V1B1 and ATP6V1E2 and ATP6V1H and ATP6V1C1 and ATP6V1A) or (ATP6V1D and ATP6V1F and ATP6V1C1 and ATP6V1B1 and ATP6V1A and ATP6V1E2 and ATP6V1H and ATP6V1G3) or (ATP6V1D and ATP6V1F and ATP6V1G2 and ATP6V1E1 and ATP6V1C2 and ATP6V1A and ATP6V1H and ATP6V1B2) or (ATP6V1D and ATP6V1F and ATP6V1H and ATP6V1C1 and ATP6V1A and ATP6V1E2 and ATP6V1G1 and ATP6V1B2) or (ATP6V1D and ATP6V1F and ATP6V1G3 and ATP6V1C2 and ATP6V1E2 and ATP6V1H and ATP6V1A and ATP6V1B2) or (ATP6V1D and ATP6V1F and ATP6V1C1 and ATP6V1B1 and ATP6V1A and ATP6V1E2 and ATP6V1H and ATP6V1G1) or (ATP6V1D and ATP6V1F and ATP6V1E1 and ATP6V1C1 and ATP6V1B1 and ATP6V1A and ATP6V1H and ATP6V1G1) or (ATP6V1D and ATP6V1H and ATP6V1F and ATP6V1G2 and ATP6V1E1 and ATP6V1C2 and ATP6V1B1 and ATP6V1A) or (ATP6V1D and ATP6V1F and ATP6V1C2 and ATP6V1B1 and ATP6V1A and ATP6V1E2 and ATP6V1H and ATP6V1G1) or (ATP6V1D and ATP6V1F and ATP6V1G3 and ATP6V1E1 and ATP6V1C2 and ATP6V1B1 and ATP6V1A and ATP6V1H) or (ATP6V1D and ATP6V1F and ATP6V1G2 and ATP6V1B1 and ATP6V1E1 and ATP6V1A and ATP6V1H and ATP6V1C1) or (ATP6V1D and ATP6V1H and ATP6V1F and ATP6V1E1 and ATP6V1G2 and ATP6V1A and ATP6V1C1 and ATP6V1B2) or (ATP6V1D and ATP6V1H and ATP6V1F and ATP6V1B1 and ATP6V1E2 and ATP6V1G3 and ATP6V1A and ATP6V1C1) or (ATP6V1D and ATP6V1F and ATP6V1G2 and ATP6V1A and ATP6V1E2 and ATP6V1H and ATP6V1C1 and ATP6V1B2) or (ATP6V1D and ATP6V1H and ATP6V1F and ATP6V1C2 and ATP6V1B1 and ATP6V1E2 and ATP6V1G3 and ATP6V1A) or (ATP6V1D and ATP6V1H and ATP6V1F and ATP6V1G3 and ATP6V1B1 and ATP6V1E2 and ATP6V1A and ATP6V1C1) or (ATP6V1D and ATP6V1F and ATP6V1A and ATP6V1E2 and ATP6V1H and ATP6V1G3 and ATP6V1C1 and ATP6V1B2) or (ATP6V1D and ATP6V1F and ATP6V1G2 and ATP6V1C1 and ATP6V1B1 and ATP6V1A and ATP6V1E2 and ATP6V1H) or (ATP6V1D and ATP6V1H and ATP6V1F and ATP6V1E1 and ATP6V1C2 and ATP6V1B1 and ATP6V1A and ATP6V1G3) or (ATP6V1D and ATP6V1H and ATP6V1F and ATP6V1E1 and ATP6V1B1 and ATP6V1A and ATP6V1G1 and ATP6V1C1) or (ATP6V1D and ATP6V1H and ATP6V1F and ATP6V1E1 and ATP6V1A and ATP6V1G3 and ATP6V1C1 and ATP6V1B2) or (ATP6V1D and ATP6V1F and ATP6V1H and ATP6V1E1 and ATP6V1C2 and ATP6V1B1 and ATP6V1A and ATP6V1G1) or (ATP6V1D and ATP6V1F and ATP6V1B1 and ATP6V1A and ATP6V1E2 and ATP6V1H and ATP6V1G3 and ATP6V1C1) or (ATP6V1D and ATP6V1F and ATP6V1C2 and ATP6V1B1 and ATP6V1A and ATP6V1E2 and ATP6V1H and ATP6V1G3) or (ATP6V1D and ATP6V1H and ATP6V1F and ATP6V1G3 and ATP6V1E1 and ATP6V1C1 and ATP6V1B1 and ATP6V1A) or (ATP6V1D and ATP6V1F and ATP6V1G2 and ATP6V1B1 and ATP6V1E1 and ATP6V1C1 and ATP6V1A and ATP6V1H) or (ATP6V1D and ATP6V1H and ATP6V1F and ATP6V1G2 and ATP6V1E1 and ATP6V1C2 and ATP6V1A and ATP6V1B2) or (ATP6V1D and ATP6V1F and ATP6V1B1 and ATP6V1G3 and ATP6V1H and ATP6V1E1 and ATP6V1C1 and ATP6V1A))

324. "Chondroitin Sulfate D Transport, Extracellular to Lysosome" (Skin_CSPG_Dtly)
   Chondroitin Sulfate D (GlcNac6S-Glca2S) Proteoglycan [extracellular space] → Chondroitin Sulfate D (GlcNac6S-Glca2S) Proteoglycan [compartment l]
   MetaNetX MNXR96933

325. Transport of Galactosyl Glucosyl Ceramide (Skin_GALGLUSIDEtl)
   Galactosyl Glucosyl Ceramide [cytosol] ⇌ Galactosyl Glucosyl Ceramide [compartment l]
   MetaNetX MNXR99974

326. Galactocerebroside Intracellular Transport (Skin_GALSIDEtl)
   Galactosylceramide (d18:1/16:0) [cytosol] ⇌ Galactosylceramide (d18:1/16:0) [compartment l]
   MetaNetX MNXR100012

327. Galactose Efflux from Lysosome (Skin_GALtly)
   D-Galactose [compartment l] → D-Galactose [cytosol]
   MetaNetX MNXR100025

328. Glucose Efflux from Lysosome (Skin_GLCtly)
   D-Glucose [compartment l] → D-Glucose [cytosol]
   MetaNetX MNXR100188

329. "H2O Transport, Lysosomal" (Skin_H2Otly)
   H2O [cytosol] ⇌ H2O [compartment l]
   MetaNetX MNXR98641

330. "Heparan Sulfate Transport, Extracellular to Lysosome" (Skin_HSPGtly)
   Heparan Sulfate Proteoglycan [extracellular space] → Heparan Sulfate Proteoglycan [compartment l]
   MetaNetX MNXR100739

331. Fatty Acid Intracellular Transport (Skin_Rtotaltl)
   R Total [cytosol] ⇌ R Total [compartment l]
   MetaNetX MNXR104110

332. Transport of Sulfatide Galactocerebroside (Skin_SGALSIDEtl)
   Sulfatide Galactocerebroside [cytosol] ⇌ Sulfatide Galactocerebroside [compartment l]
   MetaNetX MNXR104359

333. "Sulfate Transport, Lysosomal" (Skin_SO4tl)
   Sulfate [compartment l] ⇌ Sulfate [cytosol]
   MetaNetX MNXR104469

334. Sphingosine Intracellular Transport (Skin_SPHINGStl)
   Sphingosine [cytosol] ⇌ Sphingosine [compartment l]
   MetaNetX MNXR104484

335. UDPacgal Intracellular Transport (Skin_UDPACGALtl)
   Uridine diphosphate-N-acetylgalactosamine [cytosol] ⇌ Uridine diphosphate-N-acetylgalactosamine [compartment l]
   MetaNetX MNXR105046

336. UDP Intracellular Transport (Skin_UDPtl)
   Uridine 5'-diphosphate [cytosol] ⇌ Uridine 5'-diphosphate [compartment l]
   MetaNetX MNXR105076

337. Xylose Efflux from Lysosome (Skin_XYLtly)
   D-Xylose [compartment l] → D-Xylose [cytosol]
   MetaNetX MNXR105270

338. "Trihexosyl Ceramide Transport, Lysosomal" (Skin_THCRMtl)
   Trihexosylceramide (d18:1/12:0) [cytosol] → Trihexosylceramide (d18:1/12:0) [compartment l]

339. HMR_7198 (Skin_HMR_7198), EC 2.4.1.186
   Protein-Linked Serine Residue (Glycosaminoglycan Attachment Site) [compartment l] ⇌ Protein-Linked Serine Residue (Glycosaminoglycan Attachment Site) [endoplasmic reticulum]

340. N-Acetyl-Galactosamine Lysosomal Efflux (Adipocytes_ACGALtly)
   N-Acetylgalactosamine [compartment l] → N-Acetylgalactosamine [cytosol]
   MetaNetX MNXR95244

341. N-Acetyl-Glucosamine Lysosomal Efflux (Adipocytes_ACGAMtly)
   N-Acetyl-D-glucosamine [compartment l] → N-Acetyl-D-glucosamine [cytosol]
   MetaNetX MNXR95252

342. N-Acetylneuraminate Transport into Lysososme (Adipocytes_ACNAMlt)
   Hydrogen Ion [cytosol] + N-Acetylneuraminic acid [cytosol] ⇌ Hydrogen Ion [compartment l] + N-Acetylneuraminic acid [compartment l]
   Genes: SLC17A5
   MetaNetX MNXR95291